One subsystem of Model Exported from COBRA Toolbox (hongzhonglu/yeast_GEM_multi_omics_analysis), a genome-scale metabolic model of Saccharomyces cerevisiae S288C: 26 reactions and 2 genes.

- 1D-myo-inositol 1-phosphate (s_0127) <-> 1D-myo-inositol 1-phosphate (s_0126) in the cytoplasm. 1D-myo-inositol 1-phosphate transport, no gene assigned.
- ADP (s_0394) <-> ADP (s_0395) in the cytoplasm. ADP transport, no gene assigned.
- ATP (s_0434) <-> ATP (s_0435) in the cytoplasm. ATP transport, no gene assigned.
- CO2 (s_0456) <-> CO2 (s_0457) in the cytoplasm. CO2 transport, no gene assigned.
- CoA (s_0529) <-> CoA (s_0530) in the cytoplasm. coenzyme A transport, no gene assigned.
- dolichyl phosphate (s_0645) <-> dolichyl phosphate (s_0646) in the cytoplasm. dolichol phosphate transport, no gene assigned.
- ergosta-5,7,22,24(28)-tetraen-3beta-ol (s_0662) <-> ergosta-5,7,22,24(28)-tetraen-3beta-ol (s_0663) in the cytoplasm. ergosta-5,6,22,24,(28)-tetraen-3beta-ol transport, no gene assigned.
- ergosterol (s_0667) <-> ergosterol (s_0666) in the cytoplasm. ergosterol transport, no gene assigned.
- H+ (s_0794) <-> H+ (s_0795) in the cytoplasm. H+ diffusion, no gene assigned.
- hexacosanoyl-CoA (s_0816) <-> hexacosanoyl-CoA (s_0817) in the cytoplasm. hexacosanoyl-CoA transport, no gene assigned.
- mannan (s_1107) <-> mannan (s_1108) in the cytoplasm. mannan transport, no gene assigned.
- NADP(+) (s_1207) <-> NADP(+) (s_1208) in the cytoplasm. NADP(+) transport, no gene assigned.
- NADPH (s_1212) <-> NADPH (s_1213) in the cytoplasm. NADPH transport, no gene assigned.
- oxygen (s_1275) <-> oxygen (s_1276) in the cytoplasm. O2 transport, no gene assigned.
- palmitoyl-CoA (s_1302) <-> palmitoyl-CoA (s_1303) in the cytoplasm. palmitoyl-CoA transport, no gene assigned.
- squalene (s_1447) <-> squalene (s_1448) in the cytoplasm. squalene transport, no gene assigned.
- (S)-2,3-epoxysqualene (s_0038) <-> (S)-2,3-epoxysqualene (s_0037) in the cytoplasm. squalene-2,3-epoxide transport, no gene assigned.
- tetracosanoyl-CoA (s_1479) <-> tetracosanoyl-CoA (s_1480) in the cytoplasm. tetracosanoyl-CoA transport, no gene assigned.
- H2O (s_0803) <-> H2O (s_0804) in the cytoplasm. water diffusion, encoded by AQY2 or AQY1.
- long-chain base backbone (s_3726) -> long-chain base backbone (s_3727) in the cytoplasm. long-chain base transport, no gene assigned. pseudo-reaction part of the SLIMEr formalism (PR #112); units in mg/gDWh
- long-chain base phosphate backbone (s_3728) -> long-chain base phosphate backbone (s_3729) in the cytoplasm. long-chain base phosphate transport, no gene assigned. pseudo-reaction part of the SLIMEr formalism (PR #112); units in mg/gDWh
- acetate (s_0362) <-> acetate (s_0363) in the cytoplasm. acetate transport, no gene assigned.
- H+ (s_0794) + O-phosphoethanolamine (s_1239) <-> H+ (s_0795) + O-phosphoethanolamine (s_1240) in the cytoplasm. O-phosphoethanolamine transport, no gene assigned.
- UMP (s_1545) <-> UMP (s_3781) in the cytoplasm. UMP transport, no gene assigned.
- glutathione (s_0750) <-> glutathione (s_3831) in the cytoplasm. glutathione transport, no gene assigned.
- UDP-D-glucose (s_1543) <-> UDP-D-glucose (s_4015) in the cytoplasm. UDP-D-glucose transport, no gene assigned.

Subsystem: Transport [c, er]